One subsystem of GCA_030296915.1 (dienerlab/2026_strain_course), a genome-scale metabolic model of an organism or community that the file does not name: 32 reactions and 6 genes.

1. protein-Npi-phospho-L-histidine:sugar phosphotransferase, EC 2.7.1.191
   Sucrose + Protein N-pros-phosphohistidine → 6-Phosphosucrose + Protein histidine  (cytosol)
   Genes: (AP028031_1_1795 or AP028031_1_2492 or AP028031_1_597 or AP028031_1_712) and AP028031_1_855
   KEGG R00811; MetaNetX MNXR106700

2. Protein-N(pai)-phosphohistidine:sugar N(pai)-phosphotransferase, EC 2.7.1.191
   D-Mannose + Protein N-pros-phosphohistidine → D-mannose-6-phosphate + Protein histidine  (cytosol)
   Genes: (AP028031_1_1795 or AP028031_1_2492 or AP028031_1_597 or AP028031_1_712) and AP028031_1_855
   KEGG R02630; MetaNetX MNXR107630

3. D-mannose-6-phosphate aldose-ketose-isomerase, EC 5.3.1.8
   D-mannose-6-phosphate ⇌ D-fructose-6-phosphate  (cytosol)
   Genes: AP028031_1_859
   KEGG R00772; MetaNetX MNXR106679

4. D-mannose-6-phosphate aldose-ketose-isomerase, EC 5.3.1.8
   D-mannose-6-phosphate ⇌ 6-O-phosphonato-beta-D-fructofuranose  (cytosol)
   Genes: AP028031_1_859

5. Protein-N(pai)-phosphohistidine:sugar N(pai)-phosphotransferase, EC 2.7.1.191
   GLUM + Protein N-pros-phosphohistidine → D-Glucosamine phosphate + Protein histidine  (cytosol)
   Genes: (AP028031_1_1795 or AP028031_1_2492 or AP028031_1_597 or AP028031_1_712) and AP028031_1_855
   KEGG R02631; MetaNetX MNXR107631

6. Protein-N(pai)-phosphohistidine:sugar N(pai)-phosphotransferase, EC 2.7.1.191
   Protein N-pros-phosphohistidine + D-Mannitol → D-mannitol-1-phosphate + Protein histidine  (cytosol)
   Genes: (AP028031_1_1795 or AP028031_1_2492 or AP028031_1_597 or AP028031_1_712) and AP028031_1_855
   KEGG R02704; MetaNetX MNXR107678

7. Protein-N(pai)-phosphohistidine:sugar N(pai)-phosphotransferase, EC 2.7.1.191
   D-Glucose + Protein N-pros-phosphohistidine → D-glucose-6-phosphate + Protein histidine  (cytosol)
   Genes: (AP028031_1_1795 or AP028031_1_2492 or AP028031_1_597 or AP028031_1_712) and AP028031_1_855

8. Protein-N(pai)-phosphohistidine:sugar N(pai)-phosphotransferase, EC 2.7.1.191
   D-Fructose + Protein N-pros-phosphohistidine → D-fructose-1-phosphate + Protein histidine  (cytosol)
   Genes: (AP028031_1_1795 or AP028031_1_2492 or AP028031_1_597 or AP028031_1_712) and AP028031_1_855
   KEGG R03232; MetaNetX MNXR108037

9. Protein-N(pai)-phosphohistidine:sugar N(pai)-phosphotransferase, EC 2.7.1.191
   L-Sorbose + Protein N-pros-phosphohistidine → L-Sorbose 1P + Protein histidine  (cytosol)
   Genes: (AP028031_1_1795 or AP028031_1_2492 or AP028031_1_597 or AP028031_1_712) and AP028031_1_855
   MetaNetX MNXR108638

10. Protein-N(pai)-phosphohistidine:sugar N(pai)-phosphotransferase, EC 2.7.1.191
   Maltose + Protein N-pros-phosphohistidine → maltose-6-phosphate + Protein histidine  (cytosol)
   Genes: (AP028031_1_1795 or AP028031_1_2492 or AP028031_1_597 or AP028031_1_712) and AP028031_1_855
   KEGG R04111, R06236; MetaNetX MNXR108664

11. Protein-N(pai)-phosphohistidine:sugar N(pai)-phosphotransferase, EC 2.7.1.191
   LACT + Protein N-pros-phosphohistidine → Lactose-6-phosphate + Protein histidine  (cytosol)
   Genes: (AP028031_1_1795 or AP028031_1_2492 or AP028031_1_597 or AP028031_1_712) and AP028031_1_855
   KEGG R04393, R06237; MetaNetX MNXR108863

12. Protein-N(pai)-phosphohistidine:sugar N(pai)-phosphotransferase, EC 2.7.1.191
   Protein N-pros-phosphohistidine + Salicin → Salicin-6P + Protein histidine  (cytosol)
   Genes: (AP028031_1_1795 or AP028031_1_2492 or AP028031_1_597 or AP028031_1_712) and AP028031_1_855
   KEGG R04394; MetaNetX MNXR108864

13. Protein-N(pai)-phosphohistidine:sugar N(pai)-phosphotransferase, EC 2.7.1.191
   Protein N-pros-phosphohistidine + Ursin → Protein histidine + Arbutin-6P  (cytosol)
   Genes: (AP028031_1_1795 or AP028031_1_2492 or AP028031_1_597 or AP028031_1_712) and AP028031_1_855
   KEGG R05132; MetaNetX MNXR109343

14. Protein-N(pai)-phosphohistidine:sugar N(pai)-phosphotransferase, EC 2.7.1.191
   Protein N-pros-phosphohistidine + N-Acetyl-D-glucosamine → N-Acetyl-D-glucosamine 6-phosphate + Protein histidine  (cytosol)
   Genes: (AP028031_1_1795 or AP028031_1_2492 or AP028031_1_597 or AP028031_1_712) and AP028031_1_855
   KEGG R05199; MetaNetX MNXR109391

15. Protein-N(pai)-phosphohistidine:sugar N(pai)-phosphotransferase, EC 2.7.1.191
   Protein N-pros-phosphohistidine + Dulcose → Galactitol 1-phosphate + Protein histidine  (cytosol)
   Genes: (AP028031_1_1795 or AP028031_1_2492 or AP028031_1_597 or AP028031_1_712) and AP028031_1_855
   KEGG R05570; MetaNetX MNXR109689

16. Protein-N(pai)-phosphohistidine:sugar N(pai)-phosphotransferase, EC 2.7.1.191
   Sorbitol + Protein N-pros-phosphohistidine → Sorbitol 6-phosphate + Protein histidine  (cytosol)
   Genes: (AP028031_1_1795 or AP028031_1_2492 or AP028031_1_597 or AP028031_1_712) and AP028031_1_855
   KEGG R05820; MetaNetX MNXR109858

17. rxn07486, EC 2.7.1.191
   Protein N-pros-phosphohistidine + L-Ascorbate → Protein histidine + L-Ascorbate 6-phosphate  (cytosol)
   Genes: (AP028031_1_1795 or AP028031_1_2492 or AP028031_1_597 or AP028031_1_712) and AP028031_1_855
   MetaNetX MNXR111266

18. Protein-N(pai)-phosphohistidine:N-Acetyl-D-galactosamine N(pai)-phosphotransferase, EC 2.7.1.191
   H+ + Protein N-pros-phosphohistidine + N-Acetyl-D-chondrosamine → N-Acetyl-D-galactosamine 6-phosphate + Protein histidine  (cytosol)
   Genes: (AP028031_1_1795 or AP028031_1_2492 or AP028031_1_597 or AP028031_1_712) and AP028031_1_855
   KEGG R08366; MetaNetX MNXR111913

19. Protein-N(pai)-phosphohistidine:D-Galactosamine N(pai)-phosphotransferase, EC 2.7.1.191
   H+ + Protein N-pros-phosphohistidine + D-Chondrosamine → D-Galactosamine 6-phosphate + Protein histidine  (cytosol)
   Genes: (AP028031_1_1795 or AP028031_1_2492 or AP028031_1_597 or AP028031_1_712) and AP028031_1_855
   MetaNetX MNXR111914

20. rxn11965, EC 2.7.1.191
   TRHL + Protein N-pros-phosphohistidine → Trehalose 6-phosphate + Protein histidine  (cytosol)
   Genes: (AP028031_1_1795 or AP028031_1_2492 or AP028031_1_597 or AP028031_1_712) and AP028031_1_855
   KEGG R02780, R06229; MetaNetX MNXR107720

21. Protein-N(pai)-phosphohistidine:sugar N(pai)-phosphotransferase, EC 2.7.1.191
   H+ + Protein N-pros-phosphohistidine + N-Acetylmuramate → Protein histidine + MurNAc 6-phosphate  (cytosol)
   Genes: (AP028031_1_1795 or AP028031_1_2492 or AP028031_1_597 or AP028031_1_712) and AP028031_1_855
   KEGG R08559; MetaNetX MNXR112093

22. Protein-N(pai)-phosphohistidine:sugar N(pai)-phosphotransferase, EC 2.7.1.191
   Protein N-pros-phosphohistidine + ALPHA-D-MANNOSE → D-mannose-6-phosphate + Protein histidine  (cytosol)
   Genes: (AP028031_1_1795 or AP028031_1_2492 or AP028031_1_597 or AP028031_1_712) and AP028031_1_855

23. Protein-N(pai)-phosphohistidine:sugar N(pai)-phosphotransferase, EC 2.7.1.191
   Protein N-pros-phosphohistidine + beta-D-Mannose → D-mannose-6-phosphate + Protein histidine  (cytosol)
   Genes: (AP028031_1_1795 or AP028031_1_2492 or AP028031_1_597 or AP028031_1_712) and AP028031_1_855

24. Protein-N(pai)-phosphohistidine:sugar N(pai)-phosphotransferase, EC 2.7.1.191
   Protein N-pros-phosphohistidine + beta-D-Glucosamine → D-Glucosamine phosphate + Protein histidine  (cytosol)
   Genes: (AP028031_1_1795 or AP028031_1_2492 or AP028031_1_597 or AP028031_1_712) and AP028031_1_855

25. Protein-N(pai)-phosphohistidine:sugar N(pai)-phosphotransferase, EC 2.7.1.191
   Protein N-pros-phosphohistidine + ALPHA-D-GLUCOSE → Protein histidine + 6-O-phosphonato-alpha-D-glucopyranose  (cytosol)
   Genes: (AP028031_1_1795 or AP028031_1_2492 or AP028031_1_597 or AP028031_1_712) and AP028031_1_855

26. Protein-N(pai)-phosphohistidine:sugar N(pai)-phosphotransferase, EC 2.7.1.191
   Protein N-pros-phosphohistidine + alpha-Maltose → maltose-6-phosphate + Protein histidine  (cytosol)
   Genes: (AP028031_1_1795 or AP028031_1_2492 or AP028031_1_597 or AP028031_1_712) and AP028031_1_855

27. Protein-N(pai)-phosphohistidine:sugar N(pai)-phosphotransferase, EC 2.7.1.191
   Protein N-pros-phosphohistidine + beta-Maltose → maltose-6-phosphate + Protein histidine  (cytosol)
   Genes: (AP028031_1_1795 or AP028031_1_2492 or AP028031_1_597 or AP028031_1_712) and AP028031_1_855

28. Protein-N(pai)-phosphohistidine:sugar N(pai)-phosphotransferase, EC 2.7.1.191
   Protein N-pros-phosphohistidine + beta-Lactose → Lactose-6-phosphate + Protein histidine  (cytosol)
   Genes: (AP028031_1_1795 or AP028031_1_2492 or AP028031_1_597 or AP028031_1_712) and AP028031_1_855

29. Protein-N(pai)-phosphohistidine:sugar N(pai)-phosphotransferase, EC 2.7.1.191
   Protein N-pros-phosphohistidine + N-Acetyl-beta-D-glucosamine → N-Acetyl-D-glucosamine 6-phosphate + Protein histidine  (cytosol)
   Genes: (AP028031_1_1795 or AP028031_1_2492 or AP028031_1_597 or AP028031_1_712) and AP028031_1_855

30. Protein-N(pai)-phosphohistidine:N-Acetyl-D-galactosamine N(pai)-phosphotransferase, EC 2.7.1.191
   H+ + Protein N-pros-phosphohistidine + N-Acetyl-beta-D-galactosamine → N-Acetyl-D-galactosamine 6-phosphate + Protein histidine  (cytosol)
   Genes: (AP028031_1_1795 or AP028031_1_2492 or AP028031_1_597 or AP028031_1_712) and AP028031_1_855

31. Protein-N(pai)-phosphohistidine:sugar N(pai)-phosphotransferase, EC 2.7.1.191
   Protein N-pros-phosphohistidine + N-Acetylmuramate → Protein histidine + 2-acetamido-3-O-[(1R)-1-carboxylatoethyl]-2-deoxy-6-O-phosphonato-beta-D-glucopyranose  (cytosol)
   Genes: (AP028031_1_1795 or AP028031_1_2492 or AP028031_1_597 or AP028031_1_712) and AP028031_1_855

32. R08860, EC 2.7.1.191
   L-Fucose + Protein N-pros-phosphohistidine → Protein histidine + L-Fucose 1-phosphate  (cytosol)
   Genes: (AP028031_1_1795 or AP028031_1_2492 or AP028031_1_597 or AP028031_1_712) and AP028031_1_855

Genes: AP028031_1_859, AP028031_1_1795, AP028031_1_2492, AP028031_1_597, AP028031_1_712, AP028031_1_855

Subsystem: D-mannose degradation I